Tryptophan metabolism in Streptococcus agalactiae GB00891
Subsystem of AGORA2 Streptococcus agalactiae GB00891, a genome-scale metabolic model of Streptococcus agalactiae GB00891, version 2.01. It holds 6 reactions and 6 genes.

1. 5-Hydroxy-L-Tryptophan Decarboxy-Lyase, EC 4.1.1.28
   5-hydroxy-L-tryptophan + H+ → CO2 + Serotonin  (cytosol)
   Genes: WP_000019275.1 or SAG0347_RS114060

2. 5-Hydroxykynurenamine Decarboxy-Lyase, EC 4.1.1.28
   5-hydroxykynurenine + H+ → 5-Hydroxykynurenamine + CO2  (cytosol)
   Genes: WP_000019275.1 or SAG0347_RS114060

3. Acetyl Coenzyme A C-Acetyltransferase, EC 2.3.1.9
   2 Acetyl-CoA ⇌ Acetoacetyl-CoA + CoA  (cytosol)
   Genes: SAG0347_RS118070 or (WP_000796102.1 or SAG0347_RS118070)

4. 5-(2-Formylethyl)-4,6-dihydroxypicolinate: NADP+ Oxidoreductase
   5-(beta-Formylethyl)-4,6-dihydroxypicolinate + H2O + NADP+ ⇌ 5-(beta-Carboxyethyl)-4,6-dihydroxypicolinate + 2 H+ + NADPH  (cytosol)
   Genes: SAG0347_RS112370 or WP_000542446.1

5. 5-(2-Formylethyl)-4,6-dihydroxypicolinate: NAD+ Oxidoreductase
   5-(beta-Formylethyl)-4,6-dihydroxypicolinate + H2O + NAD+ ⇌ 5-(beta-Carboxyethyl)-4,6-dihydroxypicolinate + 2 H+ + NADH  (cytosol)
   Genes: SAG0347_RS112370 or WP_000542446.1

6. L-Tryptophan Decarboxy-Lyase, EC 4.1.1.28
   H+ + L-tryptophan → CO2 + Tryptamine  (cytosol)
   Genes: SAG0347_RS114060 or WP_000019275.1

Genes: WP_000019275.1, SAG0347_RS114060, SAG0347_RS118070, WP_000796102.1, SAG0347_RS112370, WP_000542446.1